L-aspartate degradation I in an organism or community that the file does not name
Subsystem of GCA_009680455.1 (dienerlab/2026_strain_course), a genome-scale metabolic model of an organism or community that the file does not name. It holds 7 reactions and 3 genes.

1. L-Aspartate:2-oxoglutarate aminotransferase (rxn00260_c0), EC 2.6.1.1, 2.6.1.57, 2.6.1.27
   2-Oxoglutarate + L-Aspartate <-> L-Glutamate + Oxaloacetate  (cytosol)
   Genes: WKRD01000005_1_256 or WKRD01000008_1_121 or WKRD01000010_1_33

2. L-Phenylalanine:2-oxoglutarate aminotransferase (rxn00493_c0), EC 2.6.1.1, 2.6.1.57, 2.6.1.27
   2-Oxoglutarate + L-Phenylalanine <-> L-Glutamate + Phenylpyruvate  (cytosol)
   Genes: WKRD01000005_1_256 or WKRD01000008_1_121 or WKRD01000010_1_33

3. L-Tyrosine:2-oxoglutarate aminotransferase (rxn00527_c0), EC 2.6.1.1, 2.6.1.57, 2.6.1.27
   2-Oxoglutarate + L-Tyrosine <-> L-Glutamate + p-hydroxyphenylpyruvate  (cytosol)
   Genes: WKRD01000005_1_256 or WKRD01000008_1_121 or WKRD01000010_1_33

4. L-Cysteine:2-oxoglutarate aminotransferase (rxn00647_c0), EC 2.6.1.1, 2.6.1.57, 2.6.1.27
   2-Oxoglutarate + L-Cysteine <-> L-Glutamate + Mercaptopyruvate  (cytosol)
   Genes: WKRD01000005_1_256 or WKRD01000008_1_121 or WKRD01000010_1_33

5. L-Cysteate:2-oxoglutarate aminotransferase (rxn01757_c0), EC 2.6.1.1, 2.6.1.57, 2.6.1.27
   2-Oxoglutarate + L-Cysteate <-> L-Glutamate + 3-Sulfopyruvate  (cytosol)
   Genes: WKRD01000005_1_256 or WKRD01000008_1_121 or WKRD01000010_1_33

6. 3-Sulfino-L-alanine:2-oxoglutarate aminotransferase (rxn01906_c0), EC 2.6.1.1, 2.6.1.57, 2.6.1.27
   2-Oxoglutarate + 3-Sulfinoalanine <-> L-Glutamate + 3-Sulfinopyruvate  (cytosol)
   Genes: WKRD01000005_1_256 or WKRD01000008_1_121 or WKRD01000010_1_33

7. L-erythro-4-Hydroxyglutamate:2-oxoglutarate aminotransferase (rxn15507_c0), EC 2.6.1.1, 2.6.1.57, 2.6.1.27
   2-Oxoglutarate + (2S,4R)-2-amino-4-hydroxypentanedioate <-> L-Glutamate + (2R)-2-hydroxy-4-oxopentanedioate  (cytosol)
   Genes: WKRD01000005_1_256 or WKRD01000008_1_121 or WKRD01000010_1_33

Genes: WKRD01000005_1_256, WKRD01000008_1_121, WKRD01000010_1_33